Arginine and proline metabolism in Leptospira interrogans serovar Copenhageni
Subsystem of 44275.5 (emmamglass/PATHGENN), a genome-scale metabolic model of Leptospira interrogans serovar Copenhageni. It holds 20 reactions and 27 genes.
The model file names no subsystems; reactions are grouped by the subsystem or pathway that their identifiers have in BiGG, VMH, KEGG or MetaCyc, so a group may be only a fragment of its pathway.
Gene identifiers with a prefix, such as lil:LA_2153, appear to be sequence matches in KEGG and can belong to other species.

1. 2-N-acetyl-L-ornithine:2-oxoglutarate 5-aminotransferase, EC 2.6.1.11
   N-Acetylornithine + 2-Oxoglutarate <=> 2-Acetamido-5-oxopentanoate + L-Glutamate  (cytosol)
   Genes: lil:LA_2153

2. Amino-Acid N-Acetyltransferase, EC 2.3.1.1
   Acetyl-CoA + L-Glutamate => N-Acetyl-L-glutamate + CoA + H+  (cytosol)
   Genes: cga:Celgi_2410 or lic:LIC_13271 or lic:LIC_12711

3. 2-N-acetyl-L-ornithine:L-glutamate N-acetyltransferase, EC 2.3.1.35
   L-Glutamate + N-Acetylornithine <=> Ornithine + N-Acetyl-L-glutamate  (cytosol)
   Genes: lic:LIC_13271

4. Ornithine Decarboxylase, EC 4.1.1.17
   Ornithine + H+ => CO2 + Putrescine  (cytosol)
   Genes: nsh:GXM_10276

5. Carbamoyl-phosphate:L-ornithine carbamoyltransferase, EC 2.1.3.3
   Ornithine + Carbamoylphosphate => Citrulline + Phosphate + H+  (cytosol)
   Genes: rgn:RGna_12855 or lil:LA_2840

6. ACETYLGLUTKIN-RXN, EC 2.7.2.8
   ATP + N-Acetyl-L-glutamate <=> ADP + n-acetylglutamyl-phosphate  (cytosol)
   Genes: lil:LB_114 or lic:LIC_11308

7. N-Acetyl-G-Glutamyl-Phosphate Reductase, Irreversible, Mitochondrial, EC 1.2.1.38
   n-acetylglutamyl-phosphate + NADPH + H+ <=> NADP + Phosphate + 2-Acetamido-5-oxopentanoate  (cytosol)
   Genes: lic:LIC_11746

8. L-erythro-4-Hydroxyglutamate:2-oxoglutarate aminotransferase, EC 2.6.1.1, 2.6.1.23
   (2S,4R)-2-amino-4-hydroxypentanedioate + 2-Oxoglutarate <=> (2R)-2-hydroxy-4-oxopentanedioate + L-Glutamate  (cytosol)
   Genes: lic:LIC_11790 or kst:KSMBR1_2855 or pab:PAB1523 or pmut:DPM13_18890

9. ATP-L-glutamate 5-phosphotransferase, EC 2.7.2.11
   ATP + L-Glutamate <=> ADP + L-Glutamyl 5-phosphate  (cytosol)
   Genes: lil:LA_0853

10. Glutamate-5-Semialdehyde Dehydrogenase, Glyoxysome, EC 1.2.1.41
   L-Glutamyl 5-phosphate + NADPH + H+ => L-Glutamate5-semialdehyde + NADP + Phosphate  (cytosol)
   Genes: lic:LIC_12771

11. 1-pyrroline-5-carboxylate reductase, EC 1.5.1.2
   L-Proline + NADP <=> 1-Pyrroline-5-carboxylate + NADPH + 2 H+  (cytosol)
   Genes: aka:TKWG_11425 or lil:LA_1481

12. 1-pyrroline-5-carboxylate reductase, EC 1.5.1.2
   NAD + L-Proline <=> NADH + 2 H+ + 1-Pyrroline-5-carboxylate  (cytosol)
   Genes: aka:TKWG_11425 or lil:LA_1481

13. HPROa, EC 1.5.1.2
   trans-4-Hydroxy-L-proline + NAD <=> 3-Hydroxy-L-1-pyrroline-5-carboxylate + NADH + 2 H+  (cytosol)
   Genes: aka:TKWG_11425 or lil:LA_1481

14. L-hydroxyproline dehydrogenase (NADP), EC 1.5.1.2
   NADP + trans-4-Hydroxy-L-proline <=> NADPH + 2 H+ + 3-Hydroxy-L-1-pyrroline-5-carboxylate  (cytosol)
   Genes: aka:TKWG_11425 or lil:LA_1481

15. 4-Guanidinobutanamide amidohydrolase, EC 3.5.1.4
   4-Guanidinobutanamide + H2O => 4-Guanidinobutanoate + NH3  (cytosol)
   Genes: lagg:B0E33_10030 or fbt:D770_25305 or lil:LA_1333 or lic:LIC_12392

16. Creatinine iminohydrolase, EC 3.5.4.1, 3.5.4.21
   Creatinine + H2O + H+ <=> N-Methylhydantoin + NH3  (cytosol)
   Genes: lil:LA_4330

17. N-Acetylputrescine:oxygen, EC 1.4.3.4
   N-Acetylputrescine + H2O + O2 => N4-Acetylaminobutanal + NH3 + H2O2  (cytosol)
   Genes: cthe:Chro_2389 or grs:C7S20_17155

18. N4-Acetylaminobutanal:NAD+ oxidoreductase, EC 1.2.1.3
   H2O + NAD + N4-Acetylaminobutanal <=> 4-Acetamidobutanoate + NADH + 2 H+  (cytosol)
   Genes: sld:T261_0279 or lic:LIC_12761

19. 4-Aminobutyraldehyde:NAD+ oxidoreductase, EC 1.2.1.3
   4-Aminobutanal + H2O + NADP <=> GABA + NADPH + 2 H+  (cytosol)
   Genes: sld:T261_0279 or lic:LIC_12761

20. 1-pyrroline dehydrogenase, EC 1.2.1.-, 1.2.1.19, 1.2.1.3
   H2O + NAD + 4-Aminobutanal <=> NADH + 2 H+ + GABA  (cytosol)
   Genes: sld:T261_0279 or lic:LIC_12761

Genes: nsh:GXM_10276, lic:LIC_12771, cga:Celgi_2410, lic:LIC_13271, lic:LIC_12711, lil:LA_2153, aka:TKWG_11425, lil:LA_1481, lic:LIC_11790, kst:KSMBR1_2855, pab:PAB1523, pmut:DPM13_18890, lic:LIC_11746, lil:LB_114, lic:LIC_11308, lagg:B0E33_10030, fbt:D770_25305, lil:LA_1333, lic:LIC_12392, lil:LA_4330, cthe:Chro_2389, grs:C7S20_17155, rgn:RGna_12855, lil:LA_2840, sld:T261_0279, lic:LIC_12761, lil:LA_0853